Cardiolipin Biosynthesis CL(20:3(11Z,14Z,17Z)/18:1(9Z)/18:2(9Z,12Z)/22:6(4Z,7Z,10Z,13Z,16Z,19Z)) (SMP0321126)

Organism: Mus musculus
Category: Metabolite Pathway / Metabolic

Description
Cardiolipin (CL) is an important component of the inner mitochondrial membrane where it constitutes about 20% of the total lipid composition. It is essential for the optimal function of numerous enzymes that are involved in mitochondrial energy metabolism (Wikipedia). Cardiolipin biosynthesis occurs mainly in the mitochondria, but there also exists an alternative synthesis route for CDP-diacylglycerol that takes place in the endoplasmic reticulum. This second route may supplement this pathway. All membrane-localized enzymes are coloured dark green in the image. First, dihydroxyacetone phosphate (or glycerone phosphate) from glycolysis is used by the cytosolic enzyme glycerol-3-phosphate dehydrogenase [NAD(+)] to synthesize sn-glycerol 3-phosphate. Second, the mitochondrial outer membrane enzyme glycerol-3-phosphate acyltransferase esterifies an acyl-group to the sn-1 position of sn-glycerol 3-phosphate to form 1-acyl-sn-glycerol 3-phosphate (lysophosphatidic acid or LPA). Third, the enzyme 1-acyl-sn-glycerol-3-phosphate acyltransferase converts LPA into phosphatidic acid (PA or 1,2-diacyl-sn-glycerol 3-phosphate) by esterifying an acyl-group to the sn-2 position of the glycerol backbone. PA is then transferred to the inner mitochondrial membrane to continue cardiolipin synthesis. Fourth, magnesium-dependent phosphatidate cytidylyltransferase catalyzes the conversion of PA into CDP-diacylglycerol. Fifth, CDP-diacylglycerol--glycerol-3-phosphate 3-phosphatidyltransferase synthesizes phosphatidylglycerophosphate (PGP). Sixth, phosphatidylglycerophosphatase and protein-tyrosine phosphatase dephosphorylates PGP to form phosphatidylglycerol (PG). Last, cardiolipin synthase catalyzes the synthesis of cardiolipin by transferring a phosphatidyl group from a second CDP-diacylglycerol to PG. It requires a divalent metal cation cofactor.

Reactions among these elements
1. Dihydroxyacetone phosphate + NADH => Glycerol 3-phosphate + NAD; catalysed by Glycerol-3-phosphate dehydrogenase [NAD(+)], cytoplasmic (Gpd1)

Proteins
Glycerol-3-phosphate dehydrogenase [NAD(+)], cytoplasmic (Gpd1, P13707); Glycerol-3-phosphate dehydrogenase [NAD(+)], cytoplasmic (Gpd1, Q5DTS5); 1-Acyl-sn-glycerol-3-phosphate acyltransferase epsilon (Agpat5, Q9D1E8); 1-acyl-sn-glycerol-3-phosphate acyltransferase epsilon (Agpat5, Q8CGN6); Phosphatidate cytidylyltransferase 2 (Cds2, Q99L43); Phosphatidate cytidylyltransferase 2 (Cds2, Q6NSU1); CDP-diacylglycerol--glycerol-3-phosphate 3-phosphatidyltransferase, mitochondrial (Pgs1, Q8BHF7); CDP-diacylglycerol--glycerol-3-phosphate 3-phosphatidyltransferase, mitochondrial (Pgs1, Q8R4R7); Phosphatidylglycerophosphatase and protein-tyrosine phosphatase 1 (Ptpmt1, Q66GT5); Phosphatidylglycerophosphatase and protein-tyrosine phosphatase 1 (Ptpmt1, Q9D622); Glycerol-3-phosphate acyltransferase; Cardiolipin synthase

Genes in the diagram
Gpam, Crls1

Metabolites
CDP-DG(18:2(9Z,12Z)/22:6(4Z,7Z,10Z,13Z,16Z,19Z)); Coenzyme A; Cytidine monophosphate; Cytidine triphosphate; Dihydroxyacetone phosphate; Eicosatrienoyl-CoA; Glycerol 3-phosphate; Hydrogen Ion; NAD; NADH; Oleoyl-CoA; PG(16:0/16:0); Phosphate; Pyrophosphate; Water

References
PMID 3027100, PMID 3755721, PMID 3015943, PMID 1721057, PMID 16682971, PMID 16141072